iAC560 (opencobra/m_model_collection): Glycolysis / Gluconeogenesis
Organism: Leishmania major strain Friedlin
20 reactions and 33 genes.
The model file names no subsystems; reactions are grouped by the subsystem or pathway that their identifiers have in BiGG, VMH, KEGG or MetaCyc, so a group may be only a fragment of its pathway.

1. aldose 1-epimerase, cytosolic, EC 5.1.3.3
   alpha D glucose <-> beta D glucose  (cytosol)
   Genes: LmjF23.0430 [LmjF23_DOT_0430] or LmjF35.0970 [LmjF35_DOT_0970]

2. aldose 1-epimerase, glycosomal
   alpha D glucose <-> beta D glucose  (glycosome)
   Genes: LmjF35.0980 [LmjF35_DOT_0980] or LmjF34.3380 [LmjF34_DOT_3380]

3. Glucokinase
   beta D glucose + ATP -> H + beta D glucose 6 phosphate + ADP  (glycosome)
   Genes: LmjF36.2320 [LmjF36_DOT_2320] or LmjF21.0240 [LmjF21_DOT_0240] or LmjF21.0250 [LmjF21_DOT_0250]

4. glucose-6-phosphate isomerase, glycosomal
   alpha D Glucose 6 phosphate <-> beta D glucose 6 phosphate  (glycosome)
   Genes: LmjF12.0530 [LmjF12_DOT_0530]

5. aldehyde dehydrogenase (NAD), mitochondrial, EC 1.2.1.3, 1.2.1.5
   Acetaldehyde + NAD+ + H2O -> Nicotinamide adenine dinucleotide reduced + 2 H + Acetate  (mitochondria)
   Genes: LmjF25.1120 [LmjF25_DOT_1120]

6. fumarase, glycosomal
   Fumarate + H2O <-> L Malate  (glycosome)
   Genes: LmjF29.1960 [LmjF29_DOT_1960]

7. glyceraldehyde-3-phosphate dehydrogenase (NAD), EC 1.2.1.12, 1.2.1.59
   Phosphate + NAD+ + Glyceraldehyde 3 phosphate <-> 3 Phospho D glyceroyl phosphate + H + Nicotinamide adenine dinucleotide reduced  (cytosol)
   Genes: LmjF35.4750 [LmjF35_DOT_4750]

8. phosphoglycerate kinase, EC 2.7.2.3
   3 Phospho D glyceroyl phosphate + ADP <-> ATP + 3 Phospho D glycerate  (cytosol)
   Genes: LmjF20.0110 [LmjF20_DOT_0110] and LmjF20.0100 [LmjF20_DOT_0100] and LmjF30.3380 [LmjF30_DOT_3380]

9. phosphoglycerate mutase, EC 5.4.2.1, 5.4.2.11, 5.4.2.12
   3 Phospho D glycerate <-> D Glycerate 2 phosphate  (cytosol)
   Genes: LmjF33.2110 [LmjF33_DOT_2110] or LmjF36.4070 [LmjF36_DOT_4070] or LmjF08.0060 [LmjF08_DOT_0060] or LmjF36.6650 [LmjF36_DOT_6650] or LmjF28.2220 [LmjF28_DOT_2220]

10. enolase, EC 4.2.1.11
   D Glycerate 2 phosphate <-> H2O + Phosphoenolpyruvate  (cytosol)
   Genes: LmjF14.1160 [LmjF14_DOT_1160] or LmjF32.3760 [LmjF32_DOT_3760]

11. pyruvate kinase, EC 2.7.1.40
   Phosphoenolpyruvate + H + ADP -> Pyruvate + ATP  (cytosol)
   Genes: LmjF35.0030 [LmjF35_DOT_0030] or LmjF35.0020 [LmjF35_DOT_0020]

12. glycerol kinase, glycosomal
   Glycerol + ATP <-> H + sn Glycerol 3 phosphate + ADP  (glycosome)
   Genes: LmjF35.3080 [LmjF35_DOT_3080]

13. glucose-6-phosphate isomerase, glycosomal
   alpha D Glucose 6 phosphate <-> D Fructose 6 phosphate  (glycosome)
   Genes: LmjF12.0530 [LmjF12_DOT_0530]

14. phosphofructokinase, glycosomal
   D Fructose 6 phosphate + ATP -> H + D Fructose 1 6 bisphosphate + ADP  (glycosome)
   Genes: LmjF29.2510 [LmjF29_DOT_2510]

15. fructose-bisphosphate aldolase, glycosomal
   D Fructose 1 6 bisphosphate <-> Glyceraldehyde 3 phosphate + Dihydroxyacetone phosphate  (glycosome)
   Genes: LmjF36.1260 [LmjF36_DOT_1260]

16. triose-phosphate isomerase, glycosomal
   Dihydroxyacetone phosphate <-> Glyceraldehyde 3 phosphate  (glycosome)
   Genes: LmjF24.0850 [LmjF24_DOT_0850]

17. glyceraldehyde-3-phosphate dehydrogenase (NAD), glycosomal
   Phosphate + Glyceraldehyde 3 phosphate + NAD+ <-> H + 3 Phospho D glyceroyl phosphate + Nicotinamide adenine dinucleotide reduced  (glycosome)
   Genes: LmjF30.2980 [LmjF30_DOT_2980] or LmjF30.2970 [LmjF30_DOT_2970] or LmjF36.2350 [LmjF36_DOT_2350]

18. phosphoglycerate kinase, glycosomal
   3 Phospho D glyceroyl phosphate + ADP <-> 3 Phospho D glycerate + ATP  (glycosome)
   Genes: LmjF20.0110 [LmjF20_DOT_0110] and LmjF20.0100 [LmjF20_DOT_0100] and LmjF30.3380 [LmjF30_DOT_3380]

19. fructose-bisphosphatase, glycosomal
   H2O + D Fructose 1 6 bisphosphate -> Phosphate + D Fructose 6 phosphate  (glycosome)
   Genes: LmjF04.1160 [LmjF04_DOT_1160]

20. phosphoenolpyruvate carboxykinase, glycosomal
   ATP + Oxaloacetate <-> Phosphoenolpyruvate + CO2 + ADP  (glycosome)
   Genes: LmjF27.1805 [LmjF27_DOT_1805] or LmjF27.1810 [LmjF27_DOT_1810]